Lactobacillus floricola DSM 23037 = JCM 16512 (Tjmoutinho/Lactobacillus): Vitamin B6 metabolism
Organism: Holzapfeliella floricola DSM 23037 = JCM 16512
5 reactions and 3 genes.
The model file names no subsystems; reactions are grouped by the subsystem or pathway that their identifiers have in BiGG, VMH, KEGG or MetaCyc, so a group may be only a fragment of its pathway.

1. D-erythrose 4-phosphate:NAD+ oxidoreductase (rxn01331_c), EC 1.2.1.72
   H2O + NAD + D-Erythrose4-phosphate -> NADH + 2 H+ + 4-Phosphoerythronate  (cytosol)
   Genes: 1423744_._4_._peg_._622

2. ATP:pyridoxal 5'-phosphotransferase (rxn00124_c), EC 2.7.1.35
   ATP + Pyridoxal <-> ADP + Pyridoxal phosphate + H+  (cytosol)
   Genes: 1423744_._4_._peg_._532

3. O-Phospho-4-hydroxy-L-threonine phospho-lyase (adding water) (rxn03446_c), EC 4.2.3.1
   H2O + 4-(Phosphonooxy)-threonine -> Phosphate + 4-Hydroxy-L-threonine  (cytosol)
   Genes: 1423744_._4_._peg_._531

4. ATP:pyridoxine 5'-phosphotransferase (rxn01396_c), EC 2.7.1.-, 2.7.1.35
   ATP + Pyridoxol <-> ADP + H+ + Pyridoxine phosphate  (cytosol)
   Genes: 1423744_._4_._peg_._532

5. ATP:pyridoxal 5'-phosphotransferase (rxn01807_c), EC 2.7.1.35
   ATP + PM <-> ADP + H+ + Pyridoxamine phosphate  (cytosol)
   Genes: 1423744_._4_._peg_._532

Genes: 1423744_._4_._peg_._622, 1423744_._4_._peg_._532, 1423744_._4_._peg_._531